# Biosynthesis of nucleotide sugars - Pseudomonas alvandae SWRI17
KEGG pathway palv01250
Organism: Pseudomonas alvandae SWRI17 (Prokaryotes > Bacteria > other Gammaproteobacteria > Pseudomonas)
Genes are placed on KEGG's reference pathway by orthology. The organism may not use every step.
Class: Pathway map

## UDP-MurNAc biosynthesis, Fru-6P => UDP-MurNAc (module M00995, complete in this genome)
1. D-Fructose 6-phosphate => D-Glucosamine 6-phosphate. L-Glutamine + D-Fructose 6-phosphate <=> L-Glutamate + D-Glucosamine 6-phosphate (R00768, EC 2.6.1.16). Catalysed by glutamine---fructose-6-phosphate transaminase (isomerizing): glmS (KSS97_00855), KSS97_06520.
2. D-Glucosamine 6-phosphate => alpha-D-Glucosamine 1-phosphate. alpha-D-Glucosamine 1-phosphate <=> D-Glucosamine 6-phosphate (R02060, EC 5.4.2.10). Catalysed by phosphoglucosamine mutase: glmM (KSS97_05075).
3. alpha-D-Glucosamine 1-phosphate => N-Acetyl-alpha-D-glucosamine 1-phosphate. Acetyl-CoA + alpha-D-Glucosamine 1-phosphate <=> CoA + N-Acetyl-alpha-D-glucosamine 1-phosphate (R05332, EC 2.3.1.157). Catalysed by bifunctional UDP-N-acetylglucosamine pyrophosphorylase / glucosamine-1-phosphate N-acetyltransferase: glmU (KSS97_00865).
4. N-Acetyl-alpha-D-glucosamine 1-phosphate => UDP-N-acetyl-alpha-D-glucosamine. UTP + N-Acetyl-alpha-D-glucosamine 1-phosphate <=> Diphosphate + UDP-N-acetyl-alpha-D-glucosamine (R00416, EC 2.7.7.23). Catalysed by bifunctional UDP-N-acetylglucosamine pyrophosphorylase / glucosamine-1-phosphate N-acetyltransferase: glmU.
5. UDP-N-acetyl-alpha-D-glucosamine => UDP-N-acetyl-3-(1-carboxyvinyl)-D-glucosamine. Phosphoenolpyruvate + UDP-N-acetyl-alpha-D-glucosamine <=> UDP-N-acetyl-3-(1-carboxyvinyl)-D-glucosamine + Orthophosphate (R00660, EC 2.5.1.7). Catalysed by UDP-N-acetylglucosamine 1-carboxyvinyltransferase: murA (KSS97_05530).
6. UDP-N-acetyl-3-(1-carboxyvinyl)-D-glucosamine => UDP-N-acetylmuramate. UDP-N-acetylmuramate + NAD+ <=> UDP-N-acetyl-3-(1-carboxyvinyl)-D-glucosamine + NADH + H+ (R03191, EC 1.3.1.98). Catalysed by UDP-N-acetylmuramate dehydrogenase: murB (KSS97_08965). Alternatively: UDP-N-acetylmuramate + NADP+ <=> UDP-N-acetyl-3-(1-carboxyvinyl)-D-glucosamine + NADPH + H+ (R03192, EC 1.3.1.98). Catalysed by UDP-N-acetylmuramate dehydrogenase: murB.

## CMP-KDO biosynthesis, ribulose-5P => CMP-KDO (module M00063, complete in this genome)
1. D-Ribulose 5-phosphate => D-Arabinose 5-phosphate. D-Arabinose 5-phosphate <=> D-Ribulose 5-phosphate (R01530, EC 5.3.1.13). Catalysed by arabinose-5-phosphate isomerase: KSS97_05495.
2. D-Arabinose 5-phosphate => 3-Deoxy-D-manno-octulosonate 8-phosphate. 3-Deoxy-D-manno-octulosonate 8-phosphate + Orthophosphate <=> Phosphoenolpyruvate + D-Arabinose 5-phosphate + H2O (R03254, EC 2.5.1.55). Catalysed by 2-dehydro-3-deoxyphosphooctonate aldolase (KDO 8-P synthase): kdsA (KSS97_23185).
3. 3-Deoxy-D-manno-octulosonate 8-phosphate => 3-Deoxy-D-manno-octulosonate. 3-Deoxy-D-manno-octulosonate 8-phosphate + H2O <=> 3-Deoxy-D-manno-octulosonate + Orthophosphate (R03350, EC 3.1.3.45). Catalysed by 3-deoxy-D-manno-octulosonate 8-phosphate phosphatase (KDO 8-P phosphatase): KSS97_05490.
4. 3-Deoxy-D-manno-octulosonate => CMP-3-deoxy-D-manno-octulosonate. CTP + 3-Deoxy-D-manno-octulosonate <=> Diphosphate + CMP-3-deoxy-D-manno-octulosonate (R03351, EC 2.7.7.38). Catalysed by 3-deoxy-manno-octulosonate cytidylyltransferase (CMP-KDO synthetase): kdsB (KSS97_08955).

## dTDP-L-Rha biosynthesis, Glc-1P => dTDP-L-Rha (module M00793, complete in this genome)
1. D-Glucose 1-phosphate => dTDP-glucose. dTTP + D-Glucose 1-phosphate <=> Diphosphate + dTDP-glucose (R02328, EC 2.7.7.24). Catalysed by glucose-1-phosphate thymidylyltransferase: rfbA (KSS97_02490).
2. dTDP-glucose => dTDP-4-oxo-6-deoxy-D-glucose. dTDP-glucose <=> dTDP-4-oxo-6-deoxy-D-glucose + H2O (R06513, EC 4.2.1.46). Catalysed by dTDP-glucose 4,6-dehydratase: rfbB (KSS97_02495).
3. dTDP-4-oxo-6-deoxy-D-glucose <=> dTDP-4-dehydro-beta-L-rhamnose (R06514, EC 5.1.3.13). Catalysed by dTDP-4-dehydrorhamnose 3,5-epimerase: rfbC (KSS97_02485), rfbC (KSS97_21210).
4. dTDP-4-dehydro-beta-L-rhamnose => dTDP-L-rhamnose. dTDP-L-rhamnose + NADP+ <=> dTDP-4-dehydro-beta-L-rhamnose + NADPH + H+ (R02777, EC 1.1.1.133). Catalysed by dTDP-4-dehydrorhamnose reductase: rfbD (KSS97_02480), KSS97_25890.

## UDP-MurNAc biosynthesis, anhMurNAc => UDP-MurNAc (module M00996, complete in this genome)
1. 1,6-Anhydro-N-acetyl-beta-muramate => N-Acetylmuramic acid 6-phosphate. ATP + 1,6-Anhydro-N-acetyl-beta-muramate + H2O <=> ADP + N-Acetylmuramic acid 6-phosphate (R12755, EC 2.7.1.170). Catalysed by anhydro-N-acetylmuramic acid kinase: KSS97_26260.
2. N-Acetylmuramic acid 6-phosphate => N-Acetylmuramate. N-Acetylmuramic acid 6-phosphate + H2O <=> N-Acetylmuramate + Orthophosphate (R11785, EC 3.1.3.105). Catalysed by N-acetyl-D-muramate 6-phosphate phosphatase: mupP (KSS97_20780).
3. N-Acetylmuramate => N-Acetylmuramic acid alpha-1-phosphate. N-Acetylmuramate + ATP <=> N-Acetylmuramic acid alpha-1-phosphate + ADP (R11024, EC 2.7.1.221). Catalysed by N-acetylmuramate 1-kinase: KSS97_26405.
4. N-Acetylmuramic acid alpha-1-phosphate => UDP-N-acetylmuramate. N-Acetylmuramic acid alpha-1-phosphate + UTP <=> UDP-N-acetylmuramate + Diphosphate (R11025, EC 2.7.7.99). Catalysed by N-acetyl-alpha-D-muramate 1-phosphate uridylyltransferase: KSS97_26400.

## UDP-Glc biosynthesis, Glc => UDP-Glc (module M00549, complete in this genome)
1. alpha-D-Glucose => alpha-D-Glucose 6-phosphate. ATP + alpha-D-Glucose <=> ADP + alpha-D-Glucose 6-phosphate (R01786, EC 2.7.1.2). Catalysed by glucokinase: KSS97_22480.
2. alpha-D-Glucose 6-phosphate => D-Glucose 1-phosphate. D-Glucose 1-phosphate <=> alpha-D-Glucose 6-phosphate (R00959, EC 5.4.2.2). Catalysed by phosphoglucomutase: pgm (KSS97_13945); phosphomannomutase / phosphoglucomutase: KSS97_00135.
3. D-Glucose 1-phosphate => UDP-glucose. UTP + D-Glucose 1-phosphate <=> Diphosphate + UDP-glucose (R00289, EC 2.7.7.9). Catalysed by UTP--glucose-1-phosphate uridylyltransferase: galU (KSS97_11805).

## UDP-QuiNAc biosynthesis, UDP-GlcNAc => UDP-QuiNAc (module M01009, complete in this genome)
1. UDP-N-acetyl-alpha-D-glucosamine => UDP-2-acetamido-4-dehydro-2,6-dideoxyglucose. UDP-N-acetyl-alpha-D-glucosamine <=> UDP-2-acetamido-4-dehydro-2,6-dideoxyglucose + H2O (R10266, EC 4.2.1.135). Catalysed by UDP-N-acetylglucosamine 4,6-dehydratase: KSS97_20625.
2. UDP-2-acetamido-4-dehydro-2,6-dideoxyglucose => UDP-2-acetamido-2,6-dideoxy-alpha-D-glucose. UDP-2-acetamido-4-dehydro-2,6-dideoxyglucose + NADPH + H+ <=> UDP-2-acetamido-2,6-dideoxy-alpha-D-glucose + NADP+ (R12556, EC 1.1.1.426). Catalysed by UDP-N-acetyl-alpha-D-quinovosamine dehydrogenase: KSS97_20635. Alternatively: UDP-2-acetamido-4-dehydro-2,6-dideoxyglucose + NADH + H+ <=> UDP-2-acetamido-2,6-dideoxy-alpha-D-glucose + NAD+ (R12760, EC 1.1.1.426). Catalysed by UDP-N-acetyl-alpha-D-quinovosamine dehydrogenase: KSS97_20635.

## GDP-Man biosynthesis, Fru-6P => GDP-Man (module M01000, complete in this genome)
1. D-Fructose 6-phosphate <=> D-Mannose 6-phosphate. D-Mannose 6-phosphate <=> D-Fructose 6-phosphate (R00772, EC 5.3.1.8). Catalysed by mannose-1-phosphate guanylyltransferase / mannose-6-phosphate isomerase: KSS97_06240.
2. D-Mannose 6-phosphate <=> D-Mannose 1-phosphate (R01818, EC 5.4.2.8). Catalysed by phosphomannomutase / phosphoglucomutase: KSS97_00135.
3. D-Mannose 1-phosphate => GDP-mannose. GTP + D-Mannose 1-phosphate <=> Diphosphate + GDP-mannose (R00885, EC 2.7.7.13). Catalysed by mannose-1-phosphate guanylyltransferase: KSS97_20645; mannose-1-phosphate guanylyltransferase / mannose-6-phosphate isomerase: KSS97_06240.

## GDP-L-Fuc biosynthesis, GDP-Man => GDP-L-Fuc (module M01016, complete in this genome)
1. GDP-mannose => GDP-4-dehydro-6-deoxy-D-mannose. GDP-mannose <=> GDP-4-dehydro-6-deoxy-D-mannose + H2O (R00888, EC 4.2.1.47). Catalysed by GDPmannose 4,6-dehydratase: gmd (KSS97_20655).
2. GDP-4-dehydro-6-deoxy-D-mannose => GDP-L-fucose. GDP-L-fucose + NADP+ <=> GDP-4-dehydro-6-deoxy-D-mannose + NADPH + H+ (R05692, EC 1.1.1.271). Catalysed by GDP-L-fucose synthase: KSS97_20650.

## UDP-GlcA/GalA biosynthesis, UDP-Glc => UDP-GlcA => UDP-GalA (module M00999, complete in this genome)
1. UDP-glucose => UDP-glucuronate. UDP-glucose + H2O + 2 NAD+ <=> UDP-glucuronate + 2 NADH + 2 H+ (R00286, EC 1.1.1.22). Catalysed by UDPglucose 6-dehydrogenase: KSS97_14855, KSS97_19510.
2. UDP-glucuronate <=> UDP-D-galacturonate (R01385, EC 5.1.3.6). Catalysed by UDP-glucuronate 4-epimerase: KSS97_14795, KSS97_19515.

## ADP-LDmanHep biosynthesis, sedoheptulose-7P => ADP-LDmanHep (module M00064, partly present)
1. Sedoheptulose 7-phosphate <=> D-glycero-beta-D-manno-Heptose 7-phosphate (R05645, EC 5.3.1.28). Catalysed by D-sedoheptulose 7-phosphate isomerase: KSS97_06060.
2. D-glycero-beta-D-manno-Heptose 7-phosphate => D-glycero-beta-D-manno-Heptose 1,7-bisphosphate. ATP + D-glycero-beta-D-manno-Heptose 7-phosphate <=> ADP + D-glycero-beta-D-manno-Heptose 1,7-bisphosphate (R05646, EC 2.7.1.167). Catalysed by D-beta-D-heptose 7-phosphate kinase / D-beta-D-heptose 1-phosphate adenosyltransferase: hldE (KSS97_03615).
3. D-glycero-beta-D-manno-Heptose 1,7-bisphosphate => D-glycero-beta-D-manno-Heptose 1-phosphate. D-glycero-beta-D-manno-Heptose 1,7-bisphosphate + H2O <=> D-glycero-beta-D-manno-Heptose 1-phosphate + Orthophosphate (R05647, EC 3.1.3.82). Catalysed by D-glycero-D-manno-heptose 1,7-bisphosphate phosphatase: gmhB (KSS97_01015).
4. D-glycero-beta-D-manno-Heptose 1-phosphate => ADP-D-glycero-beta-D-manno-heptose. ATP + D-glycero-beta-D-manno-Heptose 1-phosphate <=> Diphosphate + ADP-D-glycero-beta-D-manno-heptose (R05644, EC 2.7.7.70). Catalysed by D-beta-D-heptose 7-phosphate kinase / D-beta-D-heptose 1-phosphate adenosyltransferase: hldE.
5. ADP-D-glycero-beta-D-manno-heptose => ADP-L-glycero-beta-D-manno-heptose. Reaction R05176. No gene is listed for this step.

## CDP-Abe biosynthesis, Glc-1P => CDP-Abe (module M01030, partly present)
1. D-Glucose 1-phosphate => CDP-glucose. CTP + D-Glucose 1-phosphate <=> Diphosphate + CDP-glucose (R00956, EC 2.7.7.33). Catalysed by glucose-1-phosphate cytidylyltransferase: rfbF (KSS97_21220).
2. CDP-glucose => CDP-4-dehydro-6-deoxy-D-glucose. CDP-glucose <=> CDP-4-dehydro-6-deoxy-D-glucose + H2O (R02426, EC 4.2.1.45). Catalysed by CDP-glucose 4,6-dehydratase: rfbG (KSS97_21215).
3. CDP-4-dehydro-6-deoxy-D-glucose => CDP-4-dehydro-3,6-dideoxy-D-glucose. CDP-4-dehydro-3,6-dideoxy-D-glucose + NAD+ + H2O <=> CDP-4-dehydro-6-deoxy-D-glucose + NADH + H+ (R03391, EC 1.17.1.1). Catalysed by CDP-4-dehydro-6-deoxyglucose reductase, E3: KSS97_28005. Alternatively: CDP-4-dehydro-3,6-dideoxy-D-glucose + NADP+ + H2O <=> CDP-4-dehydro-6-deoxy-D-glucose + NADPH + H+ (R03392, EC 1.17.1.1). Catalysed by CDP-4-dehydro-6-deoxyglucose reductase, E3: KSS97_28005.
4. CDP-4-dehydro-3,6-dideoxy-D-glucose => CDP-abequose. Reaction R08711. No gene is listed for this step.

## GDP-DDmanHep biosynthesis, sedoheptulose-7P => GDP-DDmanHep (module M01028, partly present)
1. Sedoheptulose 7-phosphate <=> D-glycero-alpha-D-manno-Heptose 7-phosphate (R09769, EC 5.3.1.28). Catalysed by D-sedoheptulose 7-phosphate isomerase: KSS97_06060.
2. D-glycero-alpha-D-manno-Heptose 7-phosphate => D-glycero-alpha-D-manno-Heptose 1,7-bisphosphate. Reaction R09770. No gene is listed for this step.
3. D-glycero-alpha-D-manno-Heptose 1,7-bisphosphate => D-glycero-alpha-D-manno-Heptose 1-phosphate. D-glycero-alpha-D-manno-Heptose 1,7-bisphosphate + H2O <=> D-glycero-alpha-D-manno-Heptose 1-phosphate + Orthophosphate (R09771, EC 3.1.3.83). Catalysed by D-glycero-D-manno-heptose 1,7-bisphosphate phosphatase: gmhB.
4. D-glycero-alpha-D-manno-Heptose 1-phosphate => GDP-D-glycero-alpha-D-manno-heptose. Reaction R09772. No gene is listed for this step.

## Further reactions
UDP-N-acetyl-alpha-D-glucosamine => UDP-2-acetamido-2,6-dideoxy-beta-L-arabino-hexos-4-ulose. UDP-N-acetyl-alpha-D-glucosamine <=> UDP-2-acetamido-2,6-dideoxy-beta-L-arabino-hexos-4-ulose + H2O (R09697, EC 4.2.1.115). Catalysed by UDP-N-acetylglucosamine 4,6-dehydratase: pseB (KSS97_20700).
Pseudaminic acid => CMP-pseudaminic acid. Pseudaminic acid + CTP <=> CMP-pseudaminic acid + Diphosphate (R09843, EC 2.7.7.81). Catalysed by pseudaminic acid cytidylyltransferase: pseF (KSS97_20690).
UDP-glucose <=> UDP-alpha-D-galactose (R00291, EC 5.1.3.2). Catalysed by UDP-glucose 4-epimerase: KSS97_25885.
GDP-mannose => GDP-D-mannuronate. GDP-mannose + H2O + 2 NAD+ <=> GDP-D-mannuronate + 2 NADH + 2 H+ (R00880, EC 1.1.1.132). Catalysed by GDP-mannose 6-dehydrogenase: KSS97_06295.
alpha-D-Glucose 6-phosphate <=> D-Fructose 6-phosphate (R13199, EC 5.3.1.9). Catalysed by glucose-6-phosphate isomerase: pgi (KSS97_24685).
N-Acetyl-D-glucosamine => N-Acetyl-alpha-D-glucosamine 1-phosphate. N-Acetyl-D-glucosamine + ATP <=> N-Acetyl-alpha-D-glucosamine 1-phosphate + ADP (R08968, EC 2.7.1.162, 2.7.1.-). Catalysed by N-acetylmuramate 1-kinase: KSS97_26405.
D-Fructose => D-Fructose 6-phosphate. ATP + D-Fructose <=> ADP + D-Fructose 6-phosphate (R00760, EC 2.7.1.4). Catalysed by fructokinase: KSS97_13545.

## Modules complete in this genome
CMP-KDO biosynthesis, ribulose-5P => CMP-KDO (M00063)
UDP-Glc biosynthesis, Glc => UDP-Glc (M00549)
dTDP-L-Rha biosynthesis, Glc-1P => dTDP-L-Rha (M00793)
UDP-GlcNAc biosynthesis, prokaryotes, Fru-6P => UDP-GlcNAc (M00909)
UDP-MurNAc biosynthesis, Fru-6P => UDP-MurNAc (M00995)
GDP-L-Fuc biosynthesis, GDP-Man => GDP-L-Fuc (M01016)
UDP-GlcA/GalA biosynthesis, UDP-Glc => UDP-GlcA => UDP-GalA (M00999)
UDP-QuiNAc biosynthesis, UDP-GlcNAc => UDP-QuiNAc (M01009)
UDP-MurNAc biosynthesis, anhMurNAc => UDP-MurNAc (M00996)
GDP-Man biosynthesis, Fru-6P => GDP-Man (M01000)
